One subsystem of v4.1.2 (JBiaggi/GECKO), a genome-scale metabolic model of Yarrowia lipolytica: 204 reactions and 33 genes (part 2 of 3).

77. acyl-CoA oxidase (oleoyl-CoA), EC 1.3.3.6
   2.56409 prot_F2Z627 [cytoplasm] + oleoyl-CoA [peroxisome] + oxygen [peroxisome] → hydrogen peroxide [peroxisome] + trans-2,cis-9-octadecadienoyl-CoA [peroxisome]
   Genes: YALI0E27654g
   Evidence: PMID 12697341
   Note: POX2, POX4, POX5

78. acyl-CoA oxidase (oleoyl-CoA), EC 1.3.3.6
   2.54466 prot_O74935 [cytoplasm] + oleoyl-CoA [peroxisome] + oxygen [peroxisome] → hydrogen peroxide [peroxisome] + trans-2,cis-9-octadecadienoyl-CoA [peroxisome]
   Genes: YALI0F10857g
   Evidence: PMID 12697341
   Note: POX2, POX4, POX5

79. acetyl-CoA C-acyltransferase (acetyl-CoA), EC 2.3.1.16
   0.808164 prot_Q05493 [cytoplasm] + CoA [peroxisome] + acetoacetyl-CoA [peroxisome] → 2 acetyl-CoA [peroxisome]
   Genes: YALI0E18568g
   Evidence: PMID 12697341
   Note: Reaction included due to orthology and bidirectional BLAST with S. cerevisiae gene, added by getModelFromHomology

80. acetyl-CoA C-acyltransferase (butanoyl-CoA), EC 2.3.1.16
   0.808164 prot_Q05493 [cytoplasm] + CoA [peroxisome] + 3-oxohexanoyl-CoA [peroxisome] → acetyl-CoA [peroxisome] + butanoyl-CoA [peroxisome]
   Genes: YALI0E18568g
   Evidence: PMID 12697341
   Note: Reaction included due to orthology and bidirectional BLAST with S. cerevisiae gene, added by getModelFromHomology

81. acyl-CoA oxidase (butanoyl-CoA), EC 1.3.3.6
   2.52264 prot_O74936 [cytoplasm] + oxygen [peroxisome] + butanoyl-CoA [peroxisome] → hydrogen peroxide [peroxisome] + trans-but-2-enoyl-CoA [peroxisome]
   Genes: YALI0D24750g
   Evidence: PMID 12697341
   Note: POX3, POX4, POX5

82. acyl-CoA oxidase (butanoyl-CoA), EC 1.3.3.6
   oxygen + butanoyl-CoA → hydrogen peroxide + trans-but-2-enoyl-CoA  (peroxisome)
   Genes: YALI0D27654g
   Evidence: PMID 12697341
   Note: POX3, POX4, POX5

83. acyl-CoA oxidase (butanoyl-CoA), EC 1.3.3.6
   2.53363 prot_F2Z630 [cytoplasm] + oxygen [peroxisome] + butanoyl-CoA [peroxisome] → hydrogen peroxide [peroxisome] + trans-but-2-enoyl-CoA [peroxisome]
   Genes: YALI0C23859g
   Evidence: PMID 12697341
   Note: POX3, POX4, POX5

84. acetyl-CoA C-acyltransferase (hexanoyl-CoA), EC 2.3.1.16
   0.808164 prot_Q05493 [cytoplasm] + CoA [peroxisome] + 3-oxooctanoyl-CoA [peroxisome] → acetyl-CoA [peroxisome] + hexanoyl-CoA [peroxisome]
   Genes: YALI0E18568g
   Evidence: PMID 12697341
   Note: Reaction included due to orthology and bidirectional BLAST with S. cerevisiae gene, added by getModelFromHomology

85. acyl-CoA oxidase (hexanoyl-CoA), EC 1.3.3.6
   2.52264 prot_O74936 [cytoplasm] + oxygen [peroxisome] + hexanoyl-CoA [peroxisome] → hydrogen peroxide [peroxisome] + trans-hex-2-enoyl-CoA [peroxisome]
   Genes: YALI0D24750g
   Evidence: PMID 12697341
   Note: POX3, POX4, POX5

86. acyl-CoA oxidase (hexanoyl-CoA), EC 1.3.3.6
   oxygen + hexanoyl-CoA → hydrogen peroxide + trans-hex-2-enoyl-CoA  (peroxisome)
   Genes: YALI0D27654g
   Evidence: PMID 12697341
   Note: POX3, POX4, POX5

87. acyl-CoA oxidase (hexanoyl-CoA), EC 1.3.3.6
   2.53363 prot_F2Z630 [cytoplasm] + oxygen [peroxisome] + hexanoyl-CoA [peroxisome] → hydrogen peroxide [peroxisome] + trans-hex-2-enoyl-CoA [peroxisome]
   Genes: YALI0C23859g
   Evidence: PMID 12697341
   Note: POX3, POX4, POX5

88. acetyl-CoA C-acyltransferase (stearoyl-CoA), EC 2.3.1.16
   0.808164 prot_Q05493 [cytoplasm] + CoA [peroxisome] + 3-oxoicosanoyl-CoA [peroxisome] → acetyl-CoA [peroxisome] + stearoyl-CoA [peroxisome]
   Genes: YALI0E18568g
   Evidence: PMID 12697341
   Note: Reaction included due to orthology and bidirectional BLAST with S. cerevisiae gene, added by getModelFromHomology

89. acyl-CoA oxidase (octadecanoyl-CoA), EC 1.3.3.6
   2.52264 prot_O74936 [cytoplasm] + oxygen [peroxisome] + stearoyl-CoA [peroxisome] → hydrogen peroxide [peroxisome] + trans-octadec-2-enoyl-CoA [peroxisome]
   Genes: YALI0D24750g

90. acetyl-CoA C-acyltransferase (icosanoyl-CoA), EC 2.3.1.16
   0.808164 prot_Q05493 [cytoplasm] + CoA [peroxisome] + 3-oxodocosanoyl-CoA [peroxisome] → acetyl-CoA [peroxisome] + icosanoyl-CoA [peroxisome]
   Genes: YALI0E18568g
   Evidence: PMID 12697341
   Note: Reaction included due to orthology and bidirectional BLAST with S. cerevisiae gene, added by getModelFromHomology

91. acyl-CoA oxidase (icosanoyl-CoA), EC 1.3.3.6
   2.49909 prot_O74934 [cytoplasm] + oxygen [peroxisome] + icosanoyl-CoA [peroxisome] → hydrogen peroxide [peroxisome] + trans-icos-2-enoyl-CoA [peroxisome]
   Genes: YALI0E32835g
   Evidence: PMID 12697341
   Note: POX2, POX4, POX5

92. acyl-CoA oxidase (icosanoyl-CoA), EC 1.3.3.6
   2.50977 prot_Q6C6T0 [cytoplasm] + oxygen [peroxisome] + icosanoyl-CoA [peroxisome] → hydrogen peroxide [peroxisome] + trans-icos-2-enoyl-CoA [peroxisome]
   Genes: YALI0E06567g
   Evidence: PMID 12697341
   Note: POX2, POX4, POX5

93. acyl-CoA oxidase (icosanoyl-CoA), EC 1.3.3.6
   2.52264 prot_O74936 [cytoplasm] + oxygen [peroxisome] + icosanoyl-CoA [peroxisome] → hydrogen peroxide [peroxisome] + trans-icos-2-enoyl-CoA [peroxisome]
   Genes: YALI0D24750g
   Evidence: PMID 12697341
   Note: POX2, POX4, POX5

94. acyl-CoA oxidase (icosanoyl-CoA), EC 1.3.3.6
   2.53363 prot_F2Z630 [cytoplasm] + oxygen [peroxisome] + icosanoyl-CoA [peroxisome] → hydrogen peroxide [peroxisome] + trans-icos-2-enoyl-CoA [peroxisome]
   Genes: YALI0C23859g
   Evidence: PMID 12697341
   Note: POX2, POX4, POX5

95. acyl-CoA oxidase (icosanoyl-CoA), EC 1.3.3.6
   2.56409 prot_F2Z627 [cytoplasm] + oxygen [peroxisome] + icosanoyl-CoA [peroxisome] → hydrogen peroxide [peroxisome] + trans-icos-2-enoyl-CoA [peroxisome]
   Genes: YALI0E27654g
   Evidence: PMID 12697341
   Note: POX2, POX4, POX5

96. acyl-CoA oxidase (icosanoyl-CoA), EC 1.3.3.6
   2.54466 prot_O74935 [cytoplasm] + oxygen [peroxisome] + icosanoyl-CoA [peroxisome] → hydrogen peroxide [peroxisome] + trans-icos-2-enoyl-CoA [peroxisome]
   Genes: YALI0F10857g
   Evidence: PMID 12697341
   Note: POX2, POX4, POX5

97. acetyl-CoA C-acyltransferase (docosanoyl-CoA), EC 2.3.1.16
   0.808164 prot_Q05493 [cytoplasm] + CoA [peroxisome] + 3-oxotetracosanoyl-CoA [peroxisome] → acetyl-CoA [peroxisome] + docosanoyl-CoA [peroxisome]
   Genes: YALI0E18568g
   Evidence: PMID 12697341
   Note: Reaction included due to orthology and bidirectional BLAST with S. cerevisiae gene, added by getModelFromHomology

98. acyl-CoA oxidase (docosanoyl-CoA), EC 1.3.3.6
   2.49909 prot_O74934 [cytoplasm] + oxygen [peroxisome] + docosanoyl-CoA [peroxisome] → hydrogen peroxide [peroxisome] + trans-docos-2-enoyl-CoA [peroxisome]
   Genes: YALI0E32835g
   Evidence: PMID 12697341
   Note: POX2, POX4, POX5

99. acyl-CoA oxidase (docosanoyl-CoA), EC 1.3.3.6
   2.50977 prot_Q6C6T0 [cytoplasm] + oxygen [peroxisome] + docosanoyl-CoA [peroxisome] → hydrogen peroxide [peroxisome] + trans-docos-2-enoyl-CoA [peroxisome]
   Genes: YALI0E06567g
   Evidence: PMID 12697341
   Note: POX2, POX4, POX5

100. acyl-CoA oxidase (docosanoyl-CoA), EC 1.3.3.6
   2.52264 prot_O74936 [cytoplasm] + oxygen [peroxisome] + docosanoyl-CoA [peroxisome] → hydrogen peroxide [peroxisome] + trans-docos-2-enoyl-CoA [peroxisome]
   Genes: YALI0D24750g
   Evidence: PMID 12697341
   Note: POX2, POX4, POX5

101. acyl-CoA oxidase (docosanoyl-CoA), EC 1.3.3.6
   2.53363 prot_F2Z630 [cytoplasm] + oxygen [peroxisome] + docosanoyl-CoA [peroxisome] → hydrogen peroxide [peroxisome] + trans-docos-2-enoyl-CoA [peroxisome]
   Genes: YALI0C23859g
   Evidence: PMID 12697341
   Note: POX2, POX4, POX5

102. acyl-CoA oxidase (docosanoyl-CoA), EC 1.3.3.6
   2.56409 prot_F2Z627 [cytoplasm] + oxygen [peroxisome] + docosanoyl-CoA [peroxisome] → hydrogen peroxide [peroxisome] + trans-docos-2-enoyl-CoA [peroxisome]
   Genes: YALI0E27654g
   Evidence: PMID 12697341
   Note: POX2, POX4, POX5

103. acyl-CoA oxidase (docosanoyl-CoA), EC 1.3.3.6
   2.54466 prot_O74935 [cytoplasm] + oxygen [peroxisome] + docosanoyl-CoA [peroxisome] → hydrogen peroxide [peroxisome] + trans-docos-2-enoyl-CoA [peroxisome]
   Genes: YALI0F10857g
   Evidence: PMID 12697341
   Note: POX2, POX4, POX5

104. acetyl-CoA C-acyltransferase (cis-tetradec-7-enoyl-CoA), EC 2.3.1.16
   0.808164 prot_Q05493 [cytoplasm] + CoA [peroxisome] + 3-oxo-cis-hexadec-9-enoyl-CoA [peroxisome] → acetyl-CoA [peroxisome] + cis-tetradec-7-enoyl-CoA [peroxisome]
   Genes: YALI0E18568g
   Evidence: PMID 12697341
   Note: Reaction included due to orthology and bidirectional BLAST with S. cerevisiae gene, added by getModelFromHomology

105. acyl-CoA oxidase (cis-tetradec-7-enoyl-CoA), EC 1.3.3.6
   2.49909 prot_O74934 [cytoplasm] + oxygen [peroxisome] + cis-tetradec-7-enoyl-CoA [peroxisome] → hydrogen peroxide [peroxisome] + trans-2,cis-7-tetradecadienoyl-CoA [peroxisome]
   Genes: YALI0E32835g
   Evidence: PMID 12697341
   Note: POX2, POX4, POX5

106. acyl-CoA oxidase (cis-tetradec-7-enoyl-CoA), EC 1.3.3.6
   2.50977 prot_Q6C6T0 [cytoplasm] + oxygen [peroxisome] + cis-tetradec-7-enoyl-CoA [peroxisome] → hydrogen peroxide [peroxisome] + trans-2,cis-7-tetradecadienoyl-CoA [peroxisome]
   Genes: YALI0E06567g
   Evidence: PMID 12697341
   Note: POX2, POX4, POX5

107. acyl-CoA oxidase (cis-tetradec-7-enoyl-CoA), EC 1.3.3.6
   2.52264 prot_O74936 [cytoplasm] + oxygen [peroxisome] + cis-tetradec-7-enoyl-CoA [peroxisome] → hydrogen peroxide [peroxisome] + trans-2,cis-7-tetradecadienoyl-CoA [peroxisome]
   Genes: YALI0D24750g
   Evidence: PMID 12697341
   Note: POX2, POX4, POX5

108. acyl-CoA oxidase (cis-tetradec-7-enoyl-CoA), EC 1.3.3.6
   2.53363 prot_F2Z630 [cytoplasm] + oxygen [peroxisome] + cis-tetradec-7-enoyl-CoA [peroxisome] → hydrogen peroxide [peroxisome] + trans-2,cis-7-tetradecadienoyl-CoA [peroxisome]
   Genes: YALI0C23859g
   Evidence: PMID 12697341
   Note: POX2, POX4, POX5

109. acyl-CoA oxidase (cis-tetradec-7-enoyl-CoA), EC 1.3.3.6
   2.56409 prot_F2Z627 [cytoplasm] + oxygen [peroxisome] + cis-tetradec-7-enoyl-CoA [peroxisome] → hydrogen peroxide [peroxisome] + trans-2,cis-7-tetradecadienoyl-CoA [peroxisome]
   Genes: YALI0E27654g
   Evidence: PMID 12697341
   Note: POX2, POX4, POX5

110. acyl-CoA oxidase (cis-tetradec-7-enoyl-CoA), EC 1.3.3.6
   2.54466 prot_O74935 [cytoplasm] + oxygen [peroxisome] + cis-tetradec-7-enoyl-CoA [peroxisome] → hydrogen peroxide [peroxisome] + trans-2,cis-7-tetradecadienoyl-CoA [peroxisome]
   Genes: YALI0F10857g
   Evidence: PMID 12697341
   Note: POX2, POX4, POX5

111. acetyl-CoA C-acyltransferase (cis-dodec-5-enoyl-CoA), EC 2.3.1.16
   0.808164 prot_Q05493 [cytoplasm] + CoA [peroxisome] + 3-oxo-cis-tetradec-7-enoyl-CoA [peroxisome] → acetyl-CoA [peroxisome] + cis-dodec-5-enoyl-CoA [peroxisome]
   Genes: YALI0E18568g
   Evidence: PMID 12697341
   Note: Reaction included due to orthology and bidirectional BLAST with S. cerevisiae gene, added by getModelFromHomology

112. acyl-CoA oxidase (cis-dodec-5-enoyl-CoA), EC 1.3.3.6
   2.49909 prot_O74934 [cytoplasm] + oxygen [peroxisome] + cis-dodec-5-enoyl-CoA [peroxisome] → hydrogen peroxide [peroxisome] + trans-2,cis-5-dodecadienoyl-CoA [peroxisome]
   Genes: YALI0E32835g
   Evidence: PMID 12697341
   Note: POX2, POX4, POX5

113. acyl-CoA oxidase (cis-dodec-5-enoyl-CoA), EC 1.3.3.6
   2.50977 prot_Q6C6T0 [cytoplasm] + oxygen [peroxisome] + cis-dodec-5-enoyl-CoA [peroxisome] → hydrogen peroxide [peroxisome] + trans-2,cis-5-dodecadienoyl-CoA [peroxisome]
   Genes: YALI0E06567g
   Evidence: PMID 12697341
   Note: POX2, POX4, POX5

114. acyl-CoA oxidase (cis-dodec-5-enoyl-CoA), EC 1.3.3.6
   2.52264 prot_O74936 [cytoplasm] + oxygen [peroxisome] + cis-dodec-5-enoyl-CoA [peroxisome] → hydrogen peroxide [peroxisome] + trans-2,cis-5-dodecadienoyl-CoA [peroxisome]
   Genes: YALI0D24750g
   Evidence: PMID 12697341
   Note: POX2, POX4, POX5

115. acyl-CoA oxidase (cis-dodec-5-enoyl-CoA), EC 1.3.3.6
   2.53363 prot_F2Z630 [cytoplasm] + oxygen [peroxisome] + cis-dodec-5-enoyl-CoA [peroxisome] → hydrogen peroxide [peroxisome] + trans-2,cis-5-dodecadienoyl-CoA [peroxisome]
   Genes: YALI0C23859g
   Evidence: PMID 12697341
   Note: POX2, POX4, POX5

116. acyl-CoA oxidase (cis-dodec-5-enoyl-CoA), EC 1.3.3.6
   2.56409 prot_F2Z627 [cytoplasm] + oxygen [peroxisome] + cis-dodec-5-enoyl-CoA [peroxisome] → hydrogen peroxide [peroxisome] + trans-2,cis-5-dodecadienoyl-CoA [peroxisome]
   Genes: YALI0E27654g
   Evidence: PMID 12697341
   Note: POX2, POX4, POX5

117. acyl-CoA oxidase (cis-dodec-5-enoyl-CoA), EC 1.3.3.6
   2.54466 prot_O74935 [cytoplasm] + oxygen [peroxisome] + cis-dodec-5-enoyl-CoA [peroxisome] → hydrogen peroxide [peroxisome] + trans-2,cis-5-dodecadienoyl-CoA [peroxisome]
   Genes: YALI0F10857g
   Evidence: PMID 12697341
   Note: POX2, POX4, POX5

118. acetyl-CoA C-acyltransferase (cis-dec-3-enoyl-CoA), EC 2.3.1.16
   0.808164 prot_Q05493 [cytoplasm] + CoA [peroxisome] + 3-oxo-cis-dodec-5-enoyl-CoA [peroxisome] → acetyl-CoA [peroxisome] + cis-dec-3-enoyl-CoA [peroxisome]
   Genes: YALI0E18568g
   Evidence: PMID 12697341
   Note: Reaction included due to orthology and bidirectional BLAST with S. cerevisiae gene, added by getModelFromHomology

119. acetyl-CoA C-acyltransferase (cis-hexadec-7-enoyl-CoA), EC 2.3.1.16
   0.808164 prot_Q05493 [cytoplasm] + CoA [peroxisome] + 3-oxo-cis-octadec-9-enoyl-CoA [peroxisome] → acetyl-CoA [peroxisome] + cis-hexadec-7-enoyl-CoA [peroxisome]
   Genes: YALI0E18568g
   Evidence: PMID 12697341
   Note: Reaction included due to orthology and bidirectional BLAST with S. cerevisiae gene, added by getModelFromHomology

120. acyl-CoA oxidase (cis-hexadec-7-enoyl-CoA), EC 1.3.3.6
   2.49909 prot_O74934 [cytoplasm] + oxygen [peroxisome] + cis-hexadec-7-enoyl-CoA [peroxisome] → hydrogen peroxide [peroxisome] + trans-2,cis-7-hexadecadienoyl-CoA [peroxisome]
   Genes: YALI0E32835g
   Evidence: PMID 12697341
   Note: POX2, POX4, POX5

121. acyl-CoA oxidase (cis-hexadec-7-enoyl-CoA), EC 1.3.3.6
   2.50977 prot_Q6C6T0 [cytoplasm] + oxygen [peroxisome] + cis-hexadec-7-enoyl-CoA [peroxisome] → hydrogen peroxide [peroxisome] + trans-2,cis-7-hexadecadienoyl-CoA [peroxisome]
   Genes: YALI0E06567g
   Evidence: PMID 12697341
   Note: POX2, POX4, POX5

122. acyl-CoA oxidase (cis-hexadec-7-enoyl-CoA), EC 1.3.3.6
   2.52264 prot_O74936 [cytoplasm] + oxygen [peroxisome] + cis-hexadec-7-enoyl-CoA [peroxisome] → hydrogen peroxide [peroxisome] + trans-2,cis-7-hexadecadienoyl-CoA [peroxisome]
   Genes: YALI0D24750g
   Evidence: PMID 12697341
   Note: POX2, POX4, POX5

123. acyl-CoA oxidase (cis-hexadec-7-enoyl-CoA), EC 1.3.3.6
   2.53363 prot_F2Z630 [cytoplasm] + oxygen [peroxisome] + cis-hexadec-7-enoyl-CoA [peroxisome] → hydrogen peroxide [peroxisome] + trans-2,cis-7-hexadecadienoyl-CoA [peroxisome]
   Genes: YALI0C23859g
   Evidence: PMID 12697341
   Note: POX2, POX4, POX5

124. acyl-CoA oxidase (cis-hexadec-7-enoyl-CoA), EC 1.3.3.6
   2.56409 prot_F2Z627 [cytoplasm] + oxygen [peroxisome] + cis-hexadec-7-enoyl-CoA [peroxisome] → hydrogen peroxide [peroxisome] + trans-2,cis-7-hexadecadienoyl-CoA [peroxisome]
   Genes: YALI0E27654g
   Evidence: PMID 12697341
   Note: POX2, POX4, POX5

125. acyl-CoA oxidase (cis-hexadec-7-enoyl-CoA), EC 1.3.3.6
   2.54466 prot_O74935 [cytoplasm] + oxygen [peroxisome] + cis-hexadec-7-enoyl-CoA [peroxisome] → hydrogen peroxide [peroxisome] + trans-2,cis-7-hexadecadienoyl-CoA [peroxisome]
   Genes: YALI0F10857g
   Evidence: PMID 12697341
   Note: POX2, POX4, POX5

126. acetyl-CoA C-acyltransferase (cis-tetradec-5-enoyl-CoA), EC 2.3.1.16
   0.808164 prot_Q05493 [cytoplasm] + CoA [peroxisome] + 3-oxo-cis-hexadec-7-enoyl-CoA [peroxisome] → acetyl-CoA [peroxisome] + cis-tetradec-5-enoyl-CoA [peroxisome]
   Genes: YALI0E18568g
   Evidence: PMID 12697341
   Note: Reaction included due to orthology and bidirectional BLAST with S. cerevisiae gene, added by getModelFromHomology

127. acyl-CoA oxidase (cis-tetradec-5-enoyl-CoA), EC 1.3.3.6
   2.49909 prot_O74934 [cytoplasm] + oxygen [peroxisome] + cis-tetradec-5-enoyl-CoA [peroxisome] → hydrogen peroxide [peroxisome] + trans-2,cis-5-tetradecadienoyl-CoA [peroxisome]
   Genes: YALI0E32835g
   Evidence: PMID 12697341
   Note: POX2, POX4, POX5

128. acyl-CoA oxidase (cis-tetradec-5-enoyl-CoA), EC 1.3.3.6
   2.50977 prot_Q6C6T0 [cytoplasm] + oxygen [peroxisome] + cis-tetradec-5-enoyl-CoA [peroxisome] → hydrogen peroxide [peroxisome] + trans-2,cis-5-tetradecadienoyl-CoA [peroxisome]
   Genes: YALI0E06567g
   Evidence: PMID 12697341
   Note: POX2, POX4, POX5

129. acyl-CoA oxidase (cis-tetradec-5-enoyl-CoA), EC 1.3.3.6
   2.52264 prot_O74936 [cytoplasm] + oxygen [peroxisome] + cis-tetradec-5-enoyl-CoA [peroxisome] → hydrogen peroxide [peroxisome] + trans-2,cis-5-tetradecadienoyl-CoA [peroxisome]
   Genes: YALI0D24750g
   Evidence: PMID 12697341
   Note: POX2, POX4, POX5

130. acyl-CoA oxidase (cis-tetradec-5-enoyl-CoA), EC 1.3.3.6
   2.53363 prot_F2Z630 [cytoplasm] + oxygen [peroxisome] + cis-tetradec-5-enoyl-CoA [peroxisome] → hydrogen peroxide [peroxisome] + trans-2,cis-5-tetradecadienoyl-CoA [peroxisome]
   Genes: YALI0C23859g
   Evidence: PMID 12697341
   Note: POX2, POX4, POX5

131. acyl-CoA oxidase (cis-tetradec-5-enoyl-CoA), EC 1.3.3.6
   2.56409 prot_F2Z627 [cytoplasm] + oxygen [peroxisome] + cis-tetradec-5-enoyl-CoA [peroxisome] → hydrogen peroxide [peroxisome] + trans-2,cis-5-tetradecadienoyl-CoA [peroxisome]
   Genes: YALI0E27654g
   Evidence: PMID 12697341
   Note: POX2, POX4, POX5

132. acyl-CoA oxidase (cis-tetradec-5-enoyl-CoA), EC 1.3.3.6
   2.54466 prot_O74935 [cytoplasm] + oxygen [peroxisome] + cis-tetradec-5-enoyl-CoA [peroxisome] → hydrogen peroxide [peroxisome] + trans-2,cis-5-tetradecadienoyl-CoA [peroxisome]
   Genes: YALI0F10857g
   Evidence: PMID 12697341
   Note: POX2, POX4, POX5

133. acetyl-CoA C-acyltransferase (cis-dodec-3-enoyl-CoA), EC 2.3.1.16
   0.808164 prot_Q05493 [cytoplasm] + CoA [peroxisome] + 3-oxo-cis-tetradec-5-enoyl-CoA [peroxisome] → acetyl-CoA [peroxisome] + cis-dodec-3-enoyl-CoA [peroxisome]
   Genes: YALI0E18568g
   Evidence: PMID 12697341
   Note: Reaction included due to orthology and bidirectional BLAST with S. cerevisiae gene, added by getModelFromHomology

134. fatty-acid--CoA ligase (butyrate), EC 6.2.1.3
   19.693 prot_Q6C5Q8 [cytoplasm] + ATP [peroxisome] + CoA [peroxisome] + butyrate [peroxisome] → AMP [peroxisome] + diphosphate [peroxisome] + butanoyl-CoA [peroxisome]
   Genes: YALI0E16016g
   Note: Reaction curated by previous model reconstruction (iNL895, iYL619_PCP, etc.)

135. peroxisomal acyl-CoA thioesterase (18:2), EC 3.1.2.2
   linoleoyl-CoA [peroxisome] + 2.26346 prot_Q6C1N6 [cytoplasm] + H2O [peroxisome] → linoleate [peroxisome] + CoA [peroxisome] + H+ [peroxisome]
   Genes: YALI0F14729g
   Note: Manual curation from iYali4

136. elongase I (3-oxotetradecanoyl-CoA), EC 2.3.1.199
   27.9977 prot_Q6CDY7 [cytoplasm] + lauroyl-CoA [endoplasmic reticulum membrane] + malonyl-CoA [endoplasmic reticulum membrane] + H+ [endoplasmic reticulum membrane] → CO2 [endoplasmic reticulum membrane] + CoA [endoplasmic reticulum membrane] + 3-oxotetradecanoyl-CoA [endoplasmic reticulum membrane]
   Genes: YALI0B20196g
   Evidence: PMID 22345606
   Note: Reaction included due to bidirectional BLAST with S. cerevisiae gene, added by getModelFromHomology

137. B-ketoacyl-CoA reductase ((S)-3-hydroxytetradecanoyl-CoA), EC 1.1.1.330
   0.417887 prot_Q6CHP1 [cytoplasm] + H+ [endoplasmic reticulum membrane] + 3-oxotetradecanoyl-CoA [endoplasmic reticulum membrane] + NADPH [endoplasmic reticulum membrane] → NADP(+) [endoplasmic reticulum membrane] + (S)-3-hydroxytetradecanoyl-CoA [endoplasmic reticulum membrane]
   Genes: YALI0A06787g
   Evidence: PMID 22345606
   Note: Reaction included due to orthology and bidirectional BLAST with S. cerevisiae gene, added by getModelFromHomology

138. B-hydroxyacyl-CoA dehydratase (trans-tetradec-2-enoyl-CoA), EC 4.2.1.134
   5.32277 prot_Q6C203 [cytoplasm] + (S)-3-hydroxytetradecanoyl-CoA [endoplasmic reticulum membrane] → H2O [endoplasmic reticulum membrane] + trans-tetradec-2-enoyl-CoA [endoplasmic reticulum membrane]
   Genes: YALI0F11935g
   Evidence: PMID 22345606
   Note: Reaction included due to orthology with S. cerevisiae gene, added by getModelFromHomology

139. B-hydroxyacyl-CoA dehydratase (trans-tetradec-2-enoyl-CoA) (reversible), EC 4.2.1.134
   6.02777 prot_Q6C203 [cytoplasm] + H2O [endoplasmic reticulum membrane] + trans-tetradec-2-enoyl-CoA [endoplasmic reticulum membrane] → (S)-3-hydroxytetradecanoyl-CoA [endoplasmic reticulum membrane]
   Genes: YALI0F11935g
   Evidence: PMID 22345606
   Note: Reaction included due to orthology with S. cerevisiae gene, added by getModelFromHomology

140. trans-2-enoyl-CoA reductase (n-C14:0CoA), EC 1.3.1.93
   69.9179 prot_Q6CHU1 [cytoplasm] + H+ [endoplasmic reticulum membrane] + NADPH [endoplasmic reticulum membrane] + trans-tetradec-2-enoyl-CoA [endoplasmic reticulum membrane] → myristoyl-CoA [endoplasmic reticulum membrane] + NADP(+) [endoplasmic reticulum membrane]
   Genes: YALI0A04983g
   Evidence: PMID 22345606
   Note: Reaction included due to orthology with S. cerevisiae gene, added by getModelFromHomology

141. elongase I (3-oxopalmitoyl-CoA), EC 2.3.1.199
   28.3258 prot_Q6CDY7 [cytoplasm] + malonyl-CoA [endoplasmic reticulum membrane] + H+ [endoplasmic reticulum membrane] + myristoyl-CoA [endoplasmic reticulum membrane] → CO2 [endoplasmic reticulum membrane] + CoA [endoplasmic reticulum membrane] + 3-oxopalmitoyl-CoA [endoplasmic reticulum membrane]
   Genes: YALI0B20196g
   Evidence: PMID 22345606
   Note: Reaction included due to bidirectional BLAST with S. cerevisiae gene, added by getModelFromHomology

142. B-ketoacyl-CoA reductase ((S)-3-hydroxypalmitoyl-CoA), EC 1.1.1.330
   0.439546 prot_Q6CHP1 [cytoplasm] + H+ [endoplasmic reticulum membrane] + 3-oxopalmitoyl-CoA [endoplasmic reticulum membrane] + NADPH [endoplasmic reticulum membrane] → NADP(+) [endoplasmic reticulum membrane] + (S)-3-hydroxypalmitoyl-CoA [endoplasmic reticulum membrane]
   Genes: YALI0A06787g
   Evidence: PMID 22345606
   Note: Reaction included due to orthology and bidirectional BLAST with S. cerevisiae gene, added by getModelFromHomology

143. B-hydroxyacyl-CoA dehydratase (trans-hexadec-2-enoyl-CoA), EC 4.2.1.134
   5.24684 prot_Q6C203 [cytoplasm] + (S)-3-hydroxypalmitoyl-CoA [endoplasmic reticulum membrane] → H2O [endoplasmic reticulum membrane] + trans-hexadec-2-enoyl-CoA [endoplasmic reticulum membrane]
   Genes: YALI0F11935g
   Evidence: PMID 22345606
   Note: Reaction included due to orthology with S. cerevisiae gene, added by getModelFromHomology

144. B-hydroxyacyl-CoA dehydratase (trans-hexadec-2-enoyl-CoA) (reversible), EC 4.2.1.134
   5.88678 prot_Q6C203 [cytoplasm] + H2O [endoplasmic reticulum membrane] + trans-hexadec-2-enoyl-CoA [endoplasmic reticulum membrane] → (S)-3-hydroxypalmitoyl-CoA [endoplasmic reticulum membrane]
   Genes: YALI0F11935g
   Evidence: PMID 22345606
   Note: Reaction included due to orthology with S. cerevisiae gene, added by getModelFromHomology

145. trans-2-enoyl-CoA reductase (n-C16:0CoA), EC 1.3.1.93
   69.778 prot_Q6CHU1 [cytoplasm] + H+ [endoplasmic reticulum membrane] + NADPH [endoplasmic reticulum membrane] + trans-hexadec-2-enoyl-CoA [endoplasmic reticulum membrane] → palmitoyl-CoA [endoplasmic reticulum membrane] + NADP(+) [endoplasmic reticulum membrane]
   Genes: YALI0A04983g
   Evidence: PMID 22345606
   Note: Reaction included due to orthology with S. cerevisiae gene, added by getModelFromHomology

146. elongase II (3-oxooctadecanoyl-CoA), EC 2.3.1.199
   28.6379 prot_Q6CDY7 [cytoplasm] + malonyl-CoA [endoplasmic reticulum membrane] + H+ [endoplasmic reticulum membrane] + palmitoyl-CoA [endoplasmic reticulum membrane] → CO2 [endoplasmic reticulum membrane] + CoA [endoplasmic reticulum membrane] + 3-oxooctadecanoyl-CoA [endoplasmic reticulum membrane]
   Genes: YALI0B20196g
   Evidence: PMID 22345606
   Note: Reaction included due to bidirectional BLAST with S. cerevisiae gene, added by getModelFromHomology

147. B-ketoacyl-CoA reductase (3-hydroxyoctadecanoyl-CoA), EC 1.1.1.330
   0.460274 prot_Q6CHP1 [cytoplasm] + H+ [endoplasmic reticulum membrane] + 3-oxooctadecanoyl-CoA [endoplasmic reticulum membrane] + NADPH [endoplasmic reticulum membrane] → NADP(+) [endoplasmic reticulum membrane] + 3-hydroxyoctadecanoyl-CoA [endoplasmic reticulum membrane]
   Genes: YALI0A06787g
   Evidence: PMID 22345606
   Note: Reaction included due to orthology and bidirectional BLAST with S. cerevisiae gene, added by getModelFromHomology

148. B-hydroxyacyl-CoA dehydratase (trans-octadec-2-enoyl-CoA), EC 4.2.1.134
   5.17905 prot_Q6C203 [cytoplasm] + 3-hydroxyoctadecanoyl-CoA [endoplasmic reticulum membrane] → H2O [endoplasmic reticulum membrane] + trans-octadec-2-enoyl-CoA [endoplasmic reticulum membrane]
   Genes: YALI0F11935g
   Evidence: PMID 22345606
   Note: Reaction included due to orthology with S. cerevisiae gene, added by getModelFromHomology

149. B-hydroxyacyl-CoA dehydratase (trans-octadec-2-enoyl-CoA) (reversible), EC 4.2.1.134
   5.78704 prot_Q6C203 [cytoplasm] + H2O [endoplasmic reticulum membrane] + trans-octadec-2-enoyl-CoA [endoplasmic reticulum membrane] → 3-hydroxyoctadecanoyl-CoA [endoplasmic reticulum membrane]
   Genes: YALI0F11935g
   Evidence: PMID 22345606
   Note: Reaction included due to orthology with S. cerevisiae gene, added by getModelFromHomology

150. trans-2-enoyl-CoA reductase (n-C18:0CoA), EC 1.3.1.93
   69.6386 prot_Q6CHU1 [cytoplasm] + H+ [endoplasmic reticulum membrane] + NADPH [endoplasmic reticulum membrane] + trans-octadec-2-enoyl-CoA [endoplasmic reticulum membrane] → stearoyl-CoA [endoplasmic reticulum membrane] + NADP(+) [endoplasmic reticulum membrane]
   Genes: YALI0A04983g
   Evidence: PMID 22345606
   Note: Reaction included due to orthology with S. cerevisiae gene, added by getModelFromHomology

151. elongase II or III (3-oxoicosanoyl-CoA), EC 2.3.1.199
   28.9812 prot_Q6CDY7 [cytoplasm] + malonyl-CoA [endoplasmic reticulum membrane] + H+ [endoplasmic reticulum membrane] + stearoyl-CoA [endoplasmic reticulum membrane] → CO2 [endoplasmic reticulum membrane] + CoA [endoplasmic reticulum membrane] + 3-oxoicosanoyl-CoA [endoplasmic reticulum membrane]
   Genes: YALI0B20196g
   Evidence: PMID 22345606
   Note: Reaction included due to orthology and bidirectional BLAST with S. cerevisiae gene, added by getModelFromHomology

Subsystem: Fatty acid metabolism